One subsystem of 1199191.3 (emmamglass/PATHGENN), a genome-scale metabolic model of Legionella pneumophila subsp. pneumophila str. Thunder Bay: 21 reactions and 22 genes.
The model file names no subsystems; reactions are grouped by the subsystem or pathway that their identifiers have in BiGG, VMH, KEGG or MetaCyc, so a group may be only a fragment of its pathway.
Gene identifiers with a prefix, such as lpu:LPE509_00079, appear to be sequence matches in KEGG and can belong to other species.

1. CDP-4-dehydro-3,6-dideoxy-D-glucose:NAD+ 3-oxydoreductase, EC 1.17.1.1
   CDP-4-dehydro-3,6-dideoxy-D-glucose + H2O + NAD <=> CDP-4-dehydro-6-deoxy-D-glucose + NADH + H+  (cytosol)
   Genes: lpu:LPE509_00079 or msd:MYSTI_07516

2. CDP-4-dehydro-3,6-dideoxy-D-glucose:NADP+ 3-oxydoreductase, EC 1.17.1.1
   H2O + NADP + CDP-4-dehydro-3,6-dideoxy-D-glucose <=> NADPH + H+ + CDP-4-dehydro-6-deoxy-D-glucose  (cytosol)
   Genes: lpu:LPE509_00079 or msd:MYSTI_07516

3. Phosphoglucosamine Mutase, EC 5.4.2.10
   D-Glucosamine phosphate <=> D-Glucosamine1-phosphate  (cytosol)
   Genes: lpn:lpg2794

4. Glucosamine-1-Phosphate N-Acetyltransferase, EC 2.3.1.157
   Acetyl-CoA + D-Glucosamine1-phosphate => CoA + H+ + N-Acetyl-D-glucosamine1-phosphate  (cytosol)
   Genes: lpn:lpg2875

5. Udp-N-Acetylglucosamine Diphosphorylase, EC 2.7.7.23
   N-Acetyl-D-glucosamine1-phosphate + UTP <=> PPi + UDP-N-acetylglucosamine  (cytosol)
   Genes: lpn:lpg2875

6. Phosphoenolpyruvate:Udp-N-Acetyl-D-Glucosamine 1-Carboxyvinyl-Transferase, EC 2.5.1.7
   UDP-N-acetylglucosamine + Phosphoenolpyruvate => UDP-N-acetylglucosamine enolpyruvate + Phosphate  (cytosol)
   Genes: lpo:LPO_0925

7. UDP-N-acetylmuramate:NADP+ oxidoreductase, EC 1.1.1.158, 1.3.1.98
   NADP + UDP-MurNAc <=> NADPH + H+ + UDP-N-acetylglucosamine enolpyruvate  (cytosol)
   Genes: lpu:LPE509_00422

8. UDP-N-acetylmuramate:NADP+ oxidoreductase, EC 1.1.1.158, 1.3.1.98
   UDP-MurNAc + NAD <=> NADH + H+ + UDP-N-acetylglucosamine enolpyruvate  (cytosol)
   Genes: lpu:LPE509_00422

9. Udp-N-Acetylglucosamine Hydro-Lyase (Inverting; Udp-2-Acetamido-2,6-Dideoxy-Beta-L-Arabino-Hexos-4-Ulose-Forming), EC 4.2.1.115
   UDP-N-acetylglucosamine => UDP-2-acetamido-2,6-dideoxy-beta-L-arabino-4-hexulose + H2O  (cytosol)
   Genes: lpm:LP6_0759 or hmu:Hmuk_1471

10. Udp-4-Amino-4,6-Dideoxy-N-Acetyl-Beta-L-Altrosamine:2-Oxoglutarate Aminotransferase, EC 2.6.1.92
   UDP-2-acetamido-4-amino-2,4,6-trideoxy-beta-L-altrose + 2-Oxoglutarate <=> L-Glutamate + UDP-2-acetamido-2,6-dideoxy-beta-L-arabino-4-hexulose  (cytosol)
   Genes: cni:Calni_0710

11. rxn07474, EC 2.6.1.87, 2.6.1.92
   UDP-L-Ara4O + L-Glutamate <=> UDP-L-Ara4N + 2-Oxoglutarate  (cytosol)
   Genes: ded:DHBDCA_p2675

12. UDP-N-acetyl-D-glucosamine 2-epimerase, EC 5.1.3.14
   UDP-N-acetylglucosamine <=> UDP-N-acetyl-D-mannosamine  (cytosol)
   Genes: lpil:LIP_2377

13. chitobiose N-acetylglucosaminohydrolase, EC 3.2.1.52
   Chitobiose + H2O <=> 2 N-Acetyl-beta-D-glucosamine  (cytosol)
   Genes: lpm:LP6_0874 or pth:PTH_2281 or lpu:LPE509_01975

14. acetyl-CoA:UDP-4-amino-4,6-dideoxy-N-acetyl-beta-L-altrosamine 4-N-acetyltransferase, EC 2.3.1.-, 2.3.1.202
   UDP-2-acetamido-4-amino-2,4,6-trideoxy-beta-L-altrose + Acetyl-CoA => CoA + H+ + UDP-2,4-bis(acetamido)-2,4,6-trideoxy-beta-L-altropyranose  (cytosol)
   Genes: camy:CSUIS_1216

15. UDP-2,4-bis(acetamido)-2,4,6-trideoxy-beta-L-altropyranose hydrolase, EC 3.6.1.57
   UDP-2,4-bis(acetamido)-2,4,6-trideoxy-beta-L-altropyranose + H2O <=> 2,4-Bis(acetamido)-2,4,6-trideoxy-beta-L-altropyranose + UDP  (cytosol)
   Genes: nhl:Nhal_0398 or lpm:LP6_0750

16. phosphoenolpyruvate:2,4-bis(acetylamino)-2,4,6-trideoxy-beta-L-altropyranose transferase (phosphate-hydrolysing, 2,7-acetylamino-transfering, 2-carboxy-2-oxoethyl-forming), EC 2.5.1.97
   H2O + Phosphoenolpyruvate + 2,4-Bis(acetamido)-2,4,6-trideoxy-beta-L-altropyranose => 5,7-Bis(acetylamino)-3,5,7,9-tetradeoxy-L-glycero-alpha-L-manno-2-nonulopyranosonic acid + Phosphate  (cytosol)
   Genes: cac:CA_C2187

17. CTP:pseudaminate cytidylyltransferase, EC 2.7.7.81
   5,7-Bis(acetylamino)-3,5,7,9-tetradeoxy-L-glycero-alpha-L-manno-2-nonulopyranosonic acid + CTP => CMP-5,7-diacetamido-3,5,7,9-tetradeoxy-L-glycero-alpha-L-manno-non-2-ulopyranosonate + PPi + H+  (cytosol)
   Genes: wij:BWZ20_09275

18. rxn04703, EC 1.1.1.-
   UDP-N-acetyl-D-galactosamine + H2O + 2 NAD <=> UDP-N-acetyl-D-galactosaminuronic acid + 2 NADH + 3 H+  (cytosol)
   Genes: lpm:LP6_0816

19. phosphoenolpyruvate:N-acetyl-D-mannosamine C-(1-carboxyvinyl)transferase (phosphate-hydrolysing, 2-carboxy-2-oxoethyl-forming), EC 2.5.1.56
   N-Acetyl-D-mannosamine + H2O + Phosphoenolpyruvate => 5-acetamido-3,5-dideoxy-D-glycero-beta-D-galacto-non-2-ulopyranosonate + Phosphate  (cytosol)
   Genes: ssut:TL13_1188

20. Phosphoenolpyruvate:N-Acetyl-D-Mannosamine-6-Phosphate C-(1-Carboxyvinyl)Transferase (Phosphate-Hydrolysing, 2-Carboxy-2-Oxoethyl-Forming), EC 2.5.1.56, 2.5.1.57
   N-Acetylmannosamine 6-phosphate + H2O + Phosphoenolpyruvate => N-Acetylneuraminate 9-phosphate + Phosphate  (cytosol)
   Genes: ssut:TL13_1188

21. Udp-4-Deoxy-4-Formamido-L-Arabinose:Undecaprenyl-Phosphate 4-Deoxy-4-Formamido-L-Arabinosyltransferase, EC 2.4.2.-, 2.7.8.30
   UDP-L-Ara4FN + H+ + Undecaprenylphosphate <=> Undecaprenyl phosphate alpha-L-Ara4FN + UDP  (cytosol)
   Genes: mfun:GXM21_11515

Subsystem: Amino sugar and nucleotide sugar metabolism